One subsystem of Brevundimonas-naejangsanensis (paromita98/RECONSTRUCTION-OF-GENOME-SCALE-METABOLIC-MODEL), a genome-scale metabolic model of Brevundimonas naejangsanensis: 3 reactions and 2 genes.

1. chlorophyll chlorophyllidohydrolase, EC 3.1.1.14
   H2O + Chlorophyll a <-> 2 H+ + Phytol + Chlorophyllide  (cytosol)
   Genes: NZ_CP032707_1_1204356_1203604
   KEGG R05618; MetaNetX MNXR109716

2. chlorophyll chlorophyllidohydrolase, EC 3.1.1.14
   H2O + Chlorophyll b <-> Phytol + Chlorophyllide b  (cytosol)
   Genes: NZ_CP032707_1_1204356_1203604

3. pheophorbide-a,NADPH:oxygen oxidoreductase (biladiene-forming), EC 1.14.15.17, 1.14.12.20
   H+ + O2 + NADPH + Pheophorbide a <-> NADP + Red chlorophyll catabolite  (cytosol)
   Genes: NZ_CP032707_1_1237492_1238529

Genes: NZ_CP032707_1_1204356_1203604, NZ_CP032707_1_1237492_1238529

Subsystem: chlorophyll a degradation II